One subsystem of 195.3313 (emmamglass/PATHGENN), a genome-scale metabolic model of Campylobacter coli: 40 reactions and 13 genes.
The model file names no subsystems; reactions are grouped by the subsystem or pathway that their identifiers have in BiGG, VMH, KEGG or MetaCyc, so a group may be only a fragment of its pathway.
The model names genes by KEGG entries, such as ccc:G157_02370. These are probably homologs, not this organism's own genes.

reaction | equation | compartment | EC | gene rule | PMID
ACCOACr | Acetyl-CoA + ATP + H2CO3 -> ADP + Phosphate + H+ + Malonyl-CoA | cytosol | 6.4.1.2 | ccc:G157_02370 or ccc:G157_08050 or ccc:G157_02365 or ccc:G157_06445 | -
FabD | H+ + Malonyl-CoA + ACP <-> CoA + Malonyl-acyl-carrierprotein- | cytosol | 2.3.1.39, 2.3.1.85, 2.3.1.86 | ccc:G157_08110 | -
3-oxo-hexanoyl-[acyl-carrier protein] synthase | Malonyl-acyl-carrierprotein- + Butyryl-ACP <-> CO2 + 3-Oxohexanoyl-[acp] + ACP | cytosol | 2.3.1.179, 2.3.1.180, 2.3.1.41 | ccc:G157_06450 | -
3-Hydroxyhexanoyl-[Acyl-Carrier Protein] Reductase | D-3-Hydroxyhexanoyl-[acp] + NADP <-> 3-Oxohexanoyl-[acp] + NADPH | cytosol | 1.1.1.100, 2.3.1.85, 2.3.1.86 | ccc:G157_06470 or dwd:DSCW_59070 or bpf:BpOF4_13425 or ccol:BN865_08040c or pmx:PERMA_1399 | -
3-oxoacyl-[acyl-carrier-protein] synthase | Myristoyl-ACP + Malonyl-acyl-carrierprotein- <-> CO2 + 3-oxohexadecanoyl-acp + ACP | cytosol | 2.3.1.179, 2.3.1.180, 2.3.1.41 | ccc:G157_06450 | -
(3R)-3-Hydroxypalmitoyl-[acyl-carrier-protein]:NADP+ oxidoreductase | R-3-hydroxypalmitoyl-acyl-carrierprotein- + NADP + 2 H+ <-> 3-oxohexadecanoyl-acp + NADPH | cytosol | 1.1.1.100, 2.3.1.85, 2.3.1.86 | ccc:G157_06470 or dwd:DSCW_59070 or bpf:BpOF4_13425 or ccol:BN865_08040c or pmx:PERMA_1399 | -
3-oxo-decanoyl-[acyl-carrier protein] synthase | Octanoyl-ACP + Malonyl-acyl-carrierprotein- <-> CO2 + 3-oxodecanoyl-acp + ACP | cytosol | 2.3.1.179, 2.3.1.180, 2.3.1.41 | ccc:G157_06450 | -
(3R)-3-Hydroxydecanoyl-[acyl-carrier-protein]:NADP+ oxidoreductase | (R)-3-Hydroxydecanoyl-[acyl-carrier protein] + NADP <-> 3-oxodecanoyl-acp + NADPH + H+ | cytosol | 1.1.1.100, 2.3.1.85, 2.3.1.86 | ccc:G157_06470 or dwd:DSCW_59070 or bpf:BpOF4_13425 or ccol:BN865_08040c or pmx:PERMA_1399 | -
Beta-Ketoacyl-Acp Synthetase | Dodecanoyl-ACP + Malonyl-acyl-carrierprotein- <-> CO2 + 3-oxotetradecanoyl-acp + ACP | cytosol | 2.3.1.179, 2.3.1.180, 2.3.1.41 | ccc:G157_06450 | -
3-Oxo-Meristoyl-[Acyl-Carrier Protein] Reductase | HMA + NADP <-> 3-oxotetradecanoyl-acp + NADPH | cytosol | 1.1.1.100, 2.3.1.85, 2.3.1.86 | ccc:G157_06470 or dwd:DSCW_59070 or bpf:BpOF4_13425 or ccol:BN865_08040c or pmx:PERMA_1399 | -
3-oxo-octanoyl-[acyl-carrier protein] synthase | H+ + Hexanoyl-ACP + Malonyl-acyl-carrierprotein- <-> CO2 + 3-oxooctanoyl-acp + ACP | cytosol | 2.3.1.179, 2.3.1.180, 2.3.1.41 | ccc:G157_06450 | -
(3R)-3-Hydroxyoctanoyl-[acyl-carrier-protein]:NADP+ oxidoreductase | (R)-3-Hydroxyoctanoyl-[acyl-carrier protein] + NADP <-> 3-oxooctanoyl-acp + NADPH + H+ | cytosol | 1.1.1.100, 2.3.1.85, 2.3.1.86 | ccc:G157_06470 or dwd:DSCW_59070 or bpf:BpOF4_13425 or ccol:BN865_08040c or pmx:PERMA_1399 | -
Acetoacetyl-[Acyl-Carrier Protein] Synthase | Acetyl-ACP + Malonyl-acyl-carrierprotein- <-> CO2 + Acetoacetyl-ACP + ACP | cytosol | 2.3.1.179, 2.3.1.180, 2.3.1.41 | ccc:G157_06450 | -
(3R)-3-Hydroxybutanoyl-[acyl-carrier protein]:NADP+ oxidoreductase | (R)-3-Hydroxybutanoyl-[acyl-carrier protein] + NADP <-> Acetoacetyl-ACP + NADPH | cytosol | 1.1.1.100, 2.3.1.85, 2.3.1.86 | ccc:G157_06470 or dwd:DSCW_59070 or bpf:BpOF4_13425 or ccol:BN865_08040c or pmx:PERMA_1399 | -
3-oxo-dodecanoyl-[acyl-carrier protein] synthase | Decanoyl-ACP + Malonyl-acyl-carrierprotein- <-> CO2 + 3-oxododecanoyl-acp + ACP | cytosol | 2.3.1.179, 2.3.1.180, 2.3.1.41 | ccc:G157_06450 | -
3-Oxo-Dodecanoyl-[Acyl-Carrier Protein] Reductase | D-3-Hydroxydodecanoyl-[acp] + NADP <-> 3-oxododecanoyl-acp + NADPH | cytosol | 1.1.1.100, 2.3.1.85, 2.3.1.86 | ccc:G157_06470 or dwd:DSCW_59070 or bpf:BpOF4_13425 or ccol:BN865_08040c or pmx:PERMA_1399 | -
3-Oxoacyl-[Acyl-Carrier-Protein] Synthase Homolog | H+ + hexadecanoyl-acp + Malonyl-acyl-carrierprotein- <-> 3-Oxostearoyl-[acp] + CO2 + ACP | cytosol | 2.3.1.-, 2.3.1.179, 2.3.1.41 | ccc:G157_06450 | -
acetyl-CoA:[acyl-carrier-protein] S-acetyltransferase | Acetyl-CoA + ACP -> CoA + Acetyl-ACP | cytosol | 2.3.1.179, 2.3.1.180, 2.3.1.38 | - | -
C-acyltransferase(decarboxylating, oxoacyl- and enoyl-reducing) | Myristoyl-ACP + NAD <-> (2E)-Tetradecenoyl-[acp] + NADH + 2 H+ | cytosol | 1.3.1.9, 2.3.1.86 | ccq:N149_1361 | -
C-acyltransferase(decarboxylating, oxoacyl- and enoyl-reducing and | NADP + Myristoyl-ACP <-> NADPH + 2 H+ + (2E)-Tetradecenoyl-[acp] | cytosol | 1.3.1.10, 2.3.1.85 | ccq:N149_1361 | -
Fatty-Acid Synthase | HMA <-> H2O + (2E)-Tetradecenoyl-[acp] | cytosol | 2.3.1.85, 2.3.1.86, 4.2.1.59 | ccc:G157_07380 | -
Fatty-Acid Synthase | (R)-3-Hydroxyoctanoyl-[acyl-carrier protein] <-> H2O + (2E)-Octenoyl-[acp] | cytosol | 2.3.1.85, 2.3.1.86, 4.2.1.58 | ccc:G157_07380 | -
Enoyl-[Acyl-Carrier-Protein] Reductase (Nadph) (N-C8:0) | (2E)-Octenoyl-[acp] + NADPH + H+ <-> Octanoyl-ACP + NADP | cytosol | 1.3.1.10, 1.3.1.39, 2.3.1.85 | ccq:N149_1361 | -
Trans Oct-2-Enoyl-[Acp] Reductase | NAD + Octanoyl-ACP <-> NADH + H+ + (2E)-Octenoyl-[acp] | cytosol | 1.3.1.9, 2.3.1.86 | ccq:N149_1361 | -
Fatty-Acid Synthase | D-3-Hydroxyhexanoyl-[acp] <-> H2O + (2E)-Hexenoyl-[acp] | cytosol | 2.3.1.85, 2.3.1.86, 4.2.1.58 | ccc:G157_07380 | -
Enoyl-[Acyl-Carrier-Protein] Reductase (Nadph) (N-C6:0) | (2E)-Hexenoyl-[acp] + NADPH + H+ <-> Hexanoyl-ACP + NADP | cytosol | 1.3.1.10, 1.3.1.39, 2.3.1.85 | ccq:N149_1361 | -
Trans Hex-2-Enoyl-[Acp]-Reductase | NAD + Hexanoyl-ACP <-> NADH + H+ + (2E)-Hexenoyl-[acp] | cytosol | 1.3.1.9, 2.3.1.86 | ccq:N149_1361 | -
Fatty-Acid Synthase | (R)-3-Hydroxydecanoyl-[acyl-carrier protein] <-> H2O + H+ + (2E)-Decenoyl-[acp] | cytosol | 2.3.1.85, 2.3.1.86, 4.2.1.58 | ccc:G157_07380 | -
2enoyl-acp reductase (c10:0) | Decanoyl-ACP + NAD <-> (2E)-Decenoyl-[acp] + NADH + 2 H+ | cytosol | 1.3.1.9, 2.3.1.86 | ccq:N149_1361 | -
Enoyl-[Acyl-Carrier-Protein] Reductase (Nadph) (N-C10:0) | NADPH + 2 H+ + (2E)-Decenoyl-[acp] <-> NADP + Decanoyl-ACP | cytosol | 1.3.1.10, 2.3.1.85 | ccq:N149_1361 | -
Crotonoyl-[Acyl-Carrier-Protein] Hydratase | (R)-3-Hydroxybutanoyl-[acyl-carrier protein] <-> H2O + But-2-enoyl-[acyl-carrier protein] | cytosol | 4.2.1.58 | ccc:G157_07380 | -
2enoyl-acp reductase (c4:0) | Butyryl-ACP + NAD <-> But-2-enoyl-[acyl-carrier protein] + NADH + 2 H+ | cytosol | 1.3.1.9, 2.3.1.86 | ccq:N149_1361 | -
Enoyl-[Acyl-Carrier-Protein] Reductase (Nadph) (N-C4:0) | NADPH + 2 H+ + But-2-enoyl-[acyl-carrier protein] <-> NADP + Butyryl-ACP | cytosol | 1.3.1.10 | ccq:N149_1361 | -
Fatty-Acid Synthase | D-3-Hydroxydodecanoyl-[acp] <-> H2O + (2E)-Dodecenoyl-[acp] | cytosol | 2.3.1.85, 2.3.1.86, 4.2.1.58 | ccc:G157_07380 | -
Trans Dodec-2-Enoyl-[Acp] Reductase | NAD + Dodecanoyl-ACP <-> (2E)-Dodecenoyl-[acp] + NADH + 2 H+ | cytosol | 1.3.1.9, 2.3.1.86 | ccq:N149_1361 | -
Enoyl-[Acyl-Carrier-Protein] Reductase (Nadph) (N-C12:0) | NADPH + 2 H+ + (2E)-Dodecenoyl-[acp] <-> NADP + Dodecanoyl-ACP | cytosol | 1.3.1.10, 1.3.1.39, 2.3.1.85 | ccq:N149_1361 | -
Fatty-Acid Synthase | 2 H+ + R-3-hydroxypalmitoyl-acyl-carrierprotein- <-> H2O + (2E)-Hexadecenoyl-[acp] | cytosol | 2.3.1.85, 2.3.1.86, 4.2.1.61 | ccc:G157_07380 | -
Hexadecanoyl-[Acyl-Carrier Protein:Malonyl-Coa | (2E)-Hexadecenoyl-[acp] + NADPH + H+ <-> hexadecanoyl-acp + NADP | cytosol | 1.3.1.10, 2.3.1.85 | ccq:N149_1361 | -
2enoyl-acp reductase (c16:0) | NAD + hexadecanoyl-acp <-> NADH + H+ + (2E)-Hexadecenoyl-[acp] | cytosol | 1.3.1.9, 2.3.1.86 | ccq:N149_1361 | -
[Acyl-Carrier-Protein] Acetyltransferase | CoA + H+ + hexadecanoyl-acp -> Palmitoyl-CoA + ACP | cytosol | - | - | -

Subsystem: Fatty acid biosynthesis